AGORA2 Bifidobacterium asteroides Hma3: Pentose phosphate pathway
Organism: Bifidobacterium asteroides Hma3
20 reactions and 18 genes.

1. Deoxyribokinase (DRBK), EC 2.7.1.15
   ATP + 2-deoxy-D-ribose => 2-deoxy-D-ribose 5-phosphate(2-) + ADP + H+  (cytosol)
   Genes: JF71_RS04970 or JF71_RS03570
   Rhea 30874; KEGG R02750; MetaNetX MNXR97781

2. 2-dehydro-3-deoxy-D-gluconate-6-phosphate (EDA_R), EC 4.1.2.14
   2-Dehydro-3-deoxy-D-gluconate 6-phosphate <=> Glyceraldehyde 3-phosphate + Pyruvate  (cytosol)
   Genes: JF71_RS07015 and JF71_RS07015
   MetaNetX MNXR55318

3. Transaldolase (TALA), EC 2.2.1.2
   Glyceraldehyde 3-phosphate + Sedoheptulose 7-phosphate <=> D-Erythrose 4-phosphate + D-Fructose 6-phosphate  (cytosol)
   Genes: JF71_RS04155
   KEGG R01827; MetaNetX MNXR104715

4. Sedoheptulose 1,7-bisphosphate D-glyceraldehyde-3-phosphate-lyase (FBA3), EC 4.1.2.13
   Sedoheptulose 1,7-bisphosphate <=> Dihydroxyacetone phosphate + D-Erythrose 4-phosphate  (cytosol)
   Genes: JF71_RS08595
   MetaNetX MNXR2186

5. Transketolase (TKT2), EC 2.2.1.1
   D-Erythrose 4-phosphate + D-xylulose 5-phosphate(2-) <=> D-Fructose 6-phosphate + Glyceraldehyde 3-phosphate  (cytosol)
   Genes: JF71_RS04150 or JF71_RS07775 or JF71_RS07770
   KEGG R01830; MetaNetX MNXR104869

6. Transketolase (TKT1), EC 2.2.1.1
   alpha-D-Ribose 5-phosphate + D-xylulose 5-phosphate(2-) <=> Glyceraldehyde 3-phosphate + Sedoheptulose 7-phosphate  (cytosol)
   Genes: JF71_RS04150 or JF71_RS07775 or JF71_RS07770
   MetaNetX MNXR104868

7. beta-D-Glucose-6-phosphateNADP+ 1-oxoreductase (G6PBDH), EC 1.1.1.49
   beta-D-glucose 6-phosphate + NADP+ <=> 6-phospho-D-glucono-1,5-lactone + H+ + NADPH  (cytosol)
   Genes: JF71_RS01080
   MetaNetX MNXR2456

8. 6-Phosphogluconolactonase (PGL), EC 3.1.1.31
   6-phospho-D-glucono-1,5-lactone + H2O => 6-Phospho-D-gluconate + H+  (cytosol)
   Genes: JF71_RS01070
   Rhea 12559; KEGG R02035; MetaNetX MNXR102539

9. Phosphogluconate Dehydrogenase (GND), EC 1.1.1.351, 1.1.1.44
   6-Phospho-D-gluconate + NADP+ => CO2 + NADPH + D-ribulose 5-phosphate(2-)  (cytosol)
   Genes: JF71_RS01020 or JF71_RS01050
   Rhea 10119; KEGG R01528; MetaNetX MNXR100389

10. Ribulose 5-Phosphate 3-Epimerase (RPE), EC 5.1.3.1
   D-ribulose 5-phosphate(2-) <=> D-xylulose 5-phosphate(2-)  (cytosol)
   Genes: JF71_RS03755
   KEGG R01529; MetaNetX MNXR104083

11. D-Xylulose 5-phosphate D-glyceraldehyde-3-phosphate-lyase (XU5PG3PL), EC 4.1.2.22
   phosphate + D-xylulose 5-phosphate(2-) => Acetyl phosphate + Glyceraldehyde 3-phosphate + H2O  (cytosol)
   Genes: JF71_RS04635
   MetaNetX MNXR79509

12. Ribose-5-Phosphate Isomerase (RPI), EC 5.3.1.6
   alpha-D-Ribose 5-phosphate <=> D-ribulose 5-phosphate(2-)  (cytosol)
   Genes: JF71_RS06680
   MetaNetX MNXR104084

13. phosphogluconate dehydrogenase, NAD-dependent (GND2)
   6-Phospho-D-gluconate + NAD+ => CO2 + NADH + D-ribulose 5-phosphate(2-)  (cytosol)
   Genes: JF71_RS01020 or JF71_RS01050
   MetaNetX MNXR22552

14. glucose 6-phosphate dehydrogenase (G6PDH2)
   D-Glucose 6-phosphate + NADP+ => 6-phospho-D-glucono-1,5-lactone + H+ + NADPH  (cytosol)
   Genes: JF71_RS01080

15. gluconokinase (GNK), EC 2.7.1.12
   ATP + D-gluconate => 6-Phospho-D-gluconate + ADP + H+  (cytosol)
   Genes: JF71_RS01055
   Rhea 19436; KEGG R01737; MetaNetX MNXR100390

16. Ribokinase (RBK), EC 2.7.1.15
   ATP + D-ribose => ADP + H+ + alpha-D-Ribose 5-phosphate  (cytosol)
   Genes: JF71_RS04970 or JF71_RS03570
   MetaNetX MNXR103431

17. Phosphoribosylpyrophosphate Synthetase (PRPPS), EC 2.7.6.1
   ATP + alpha-D-Ribose 5-phosphate <=> AMP + H+ + 5-Phospho-alpha-D-ribose 1-diphosphate  (cytosol)
   Genes: JF71_RS03530
   MetaNetX MNXR103215

18. D-Ribulokinase (RBK_D), EC 2.7.1.47
   ATP + D-ribulose => ADP + H+ + D-ribulose 5-phosphate(2-)  (cytosol)
   Genes: JF71_RS01760

19. L-ribulokinase (L-ribulose) (RBK_L1), EC 2.7.1.16
   ATP + L-Ribulose => ADP + H+ + L-Ribulose 5-phosphate  (cytosol)
   Genes: JF71_RS01760
   MetaNetX MNXR5448

20. Xylulokinase (XYLK), EC 2.7.1.17
   ATP + D-xylulose => ADP + H+ + D-xylulose 5-phosphate(2-)  (cytosol)
   KEGG R01639; MetaNetX MNXR105255